One subsystem of CHCC6086 (Chrats-Melkonian/mi_cheese), a genome-scale metabolic model of an organism or community that the file does not name: 13 reactions and 10 genes.
The model file names no subsystems; reactions are grouped by the subsystem or pathway that their identifiers have in BiGG, VMH, KEGG or MetaCyc, so a group may be only a fragment of its pathway.

- L-Aspartate + ATP <-> 4-Phospho-L-aspartate + ADP in the cytosol. Aspartate kinase (EC 2.7.2.4), encoded by CHCC6086_ID_6_22.
- L-Aspartate 4-semialdehyde + Nicotinamide adenine dinucleotide phosphate + Phosphate <-> 4-Phospho-L-aspartate + H+ + Nicotinamide adenine dinucleotide phosphate - reduced in the cytosol. Aspartate-semialdehyde dehydrogenase (EC 1.2.1.11), encoded by CHCC6086_ID_19_104.
- L-Allo-threonine + Nicotinamide adenine dinucleotide phosphate <-> L-2-Amino-3-oxobutanoate + H+ + Nicotinamide adenine dinucleotide phosphate - reduced in the cytosol. L-allo-threonine dehydrogenase (EC 1.1.1.381), encoded by CHCC6086_ID_19_188.
- L-Homoserine + Nicotinamide adenine dinucleotide phosphate <-> L-Aspartate 4-semialdehyde + H+ + Nicotinamide adenine dinucleotide phosphate - reduced in the cytosol. Homoserine dehydrogenase (NADPH) (EC 1.1.1.3), encoded by CHCC6086_ID_11_108.
- L-Aspartate 4-semialdehyde + Pyruvate -> 2,3-Dihydrodipicolinate + H+ + 2 H2O in the cytosol. Dihydrodipicolinate synthase, encoded by CHCC6086_ID_19_106.
- 2,3-Dihydrodipicolinate + H+ + Nicotinamide adenine dinucleotide phosphate - reduced -> Nicotinamide adenine dinucleotide phosphate + 2,3,4,5-Tetrahydrodipicolinate in the cytosol. Dihydrodipicolinate reductase (NADPH) (EC 1.3.1.26), encoded by CHCC6086_ID_19_167.
- H2O + Succinyl-CoA + 2,3,4,5-Tetrahydrodipicolinate -> Coenzyme A + N-Succinyl-2-L-amino-6-oxoheptanedioate in the cytosol. Tetrahydrodipicolinate succinylase (EC 2.3.1.117), no gene assigned.
- 2-Oxoglutarate + N-Succinyl-LL-2,6-diaminoheptanedioate <-> L-Glutamate + N-Succinyl-2-L-amino-6-oxoheptanedioate in the cytosol. Succinyldiaminopimelate transaminase (EC 2.6.1.17), no gene assigned.
- ATP + L-Homoserine -> ADP + H+ + O-Phospho-L-homoserine in the cytosol. Homoserine kinase (EC 2.7.1.39), encoded by CHCC6086_ID_11_109.
- H2O + O-Phospho-L-homoserine -> Phosphate + L-Threonine in the cytosol. Threonine synthase (EC 4.2.3.1), encoded by CHCC6086_ID_1_208.
- H2O + N-Succinyl-LL-2,6-diaminoheptanedioate -> LL-2,6-Diaminoheptanedioate + Succinate in the cytosol. Succinyl-diaminopimelate desuccinylase (EC 3.5.1.18), encoded by CHCC6086_ID_23_12.
- LL-2,6-Diaminoheptanedioate <-> Meso-2,6-Diaminoheptanedioate in the cytosol. Diaminopimelate epimerase (EC 5.1.1.7), no gene assigned.
- Meso-2,6-Diaminoheptanedioate + H+ -> CO2 + L-Lysine in the cytosol. Diaminopimelate decarboxylase (EC 4.1.1.20), encoded by CHCC6086_ID_11_280.

Subsystem: Threonine and Lysine Metabolism